A KEGG organism pathway
Organism: Corynebacterium stationis (Prokaryotes > Bacteria > Actinomycetota > Corynebacterium)
Projected from a reference pathway through KEGG orthologs, so not all of it need apply to this organism.

Reaction sequence 1
1) beta-D-Glucose 6-phosphate => D-Glucono-1,5-lactone 6-phosphate. beta-D-Glucose 6-phosphate + NADP+ <=> D-Glucono-1,5-lactone 6-phosphate + NADPH + H+ (R02736, EC 1.1.1.363, 1.1.1.49). Catalysed by glucose-6-phosphate 1-dehydrogenase: CSTAT_06780. Alternatively: beta-D-Glucose 6-phosphate + NAD+ <=> D-Glucono-1,5-lactone 6-phosphate + NADH + H+ (R10907, EC 1.1.1.363). Catalysed by glucose-6-phosphate 1-dehydrogenase: CSTAT_06780.
2) D-Glucono-1,5-lactone 6-phosphate => 6-Phospho-D-gluconate. D-Glucono-1,5-lactone 6-phosphate + H2O <=> 6-Phospho-D-gluconate (R02035, EC 3.1.1.31). Catalysed by 6-phosphogluconolactonase: CSTAT_06790.
3) 6-Phospho-D-gluconate => D-Ribulose 5-phosphate. 6-Phospho-D-gluconate + NADP+ <=> D-Ribulose 5-phosphate + CO2 + NADPH + H+ (R01528, EC 1.1.1.44). Catalysed by 6-phosphogluconate dehydrogenase: CSTAT_06400. Alternatively: 6-Phospho-D-gluconate + NAD+ <=> D-Ribulose 5-phosphate + CO2 + NADH + H+ (R10221, EC 1.1.1.343). Catalysed by 6-phosphogluconate dehydrogenase: CSTAT_06400.
4) D-Ribulose 5-phosphate <=> D-Xylulose 5-phosphate (R01529, EC 5.1.3.1). Catalysed by ribulose-phosphate 3-epimerase: CSTAT_06860.
5) From the product of step 3: D-Ribulose 5-phosphate <=> D-Ribose 5-phosphate. D-Ribose 5-phosphate <=> D-Ribulose 5-phosphate (R01056, EC 5.3.1.6). Catalysed by ribose 5-phosphate isomerase B: CSTAT_10300.
6) D-Ribose 5-phosphate + D-Xylulose 5-phosphate <=> Sedoheptulose 7-phosphate + D-Glyceraldehyde 3-phosphate. Sedoheptulose 7-phosphate + D-Glyceraldehyde 3-phosphate <=> D-Ribose 5-phosphate + D-Xylulose 5-phosphate (R01641, EC 2.2.1.1). Catalysed by transketolase: CSTAT_06770.
7) Sedoheptulose 7-phosphate + D-Glyceraldehyde 3-phosphate <=> D-Erythrose 4-phosphate + D-Fructose 6-phosphate (R08575, EC 2.2.1.2). Catalysed by transaldolase: CSTAT_06775.
8) D-Erythrose 4-phosphate + D-Xylulose 5-phosphate <=> D-Fructose 6-phosphate + D-Glyceraldehyde 3-phosphate. D-Fructose 6-phosphate + D-Glyceraldehyde 3-phosphate <=> D-Erythrose 4-phosphate + D-Xylulose 5-phosphate (R01067, EC 2.2.1.1). Catalysed by transketolase: CSTAT_06770.
9) D-Fructose 6-phosphate <=> alpha-D-Glucose 6-phosphate. alpha-D-Glucose 6-phosphate <=> D-Fructose 6-phosphate (R13199, EC 5.3.1.9). Catalysed by glucose-6-phosphate isomerase: CSTAT_09365.
10) alpha-D-Glucose 6-phosphate <=> beta-D-Glucose 6-phosphate (R02739, EC 5.3.1.9). Catalysed by glucose-6-phosphate isomerase: CSTAT_09365.

Reaction sequence 2
1) alpha-D-Glucose => alpha-D-Glucose 6-phosphate. ATP + alpha-D-Glucose <=> ADP + alpha-D-Glucose 6-phosphate (R01786, EC 2.7.1.2). Catalysed by glucokinase: CSTAT_04715, CSTAT_10430. Alternatively: Polyphosphate + alpha-D-Glucose <=> Polyphosphate + alpha-D-Glucose 6-phosphate (R02189, EC 2.7.1.63). Catalysed by polyphosphate glucokinase: CSTAT_05900.
2) alpha-D-Glucose 6-phosphate <=> D-Fructose 6-phosphate. Reaction R13199 (CSTAT_09365), as in step 9 of reaction sequence 1.
3) D-Fructose 6-phosphate => D-Fructose 1,6-bisphosphate. ATP + D-Fructose 6-phosphate <=> ADP + D-Fructose 1,6-bisphosphate (R00756, EC 2.7.1.11). Catalysed by ATP-dependent phosphofructokinase / diphosphate-dependent phosphofructokinase: CSTAT_07730.
4) D-Fructose 1,6-bisphosphate <=> Glycerone phosphate + D-Glyceraldehyde 3-phosphate (R01068, EC 4.1.2.13). Catalysed by fructose-bisphosphate aldolase, class II: CSTAT_11720.
5) Glycerone phosphate <=> D-Glyceraldehyde 3-phosphate. D-Glyceraldehyde 3-phosphate <=> Glycerone phosphate (R01015, EC 5.3.1.1). Catalysed by triosephosphate isomerase (TIM): CSTAT_06800.
6) D-Glyceraldehyde 3-phosphate <=> 3-Phospho-D-glyceroyl phosphate. D-Glyceraldehyde 3-phosphate + Orthophosphate + NAD+ <=> 3-Phospho-D-glyceroyl phosphate + NADH + H+ (R01061, EC 1.2.1.12). Catalysed by glyceraldehyde 3-phosphate dehydrogenase (phosphorylating): CSTAT_06810, CSTAT_09030.
7) 3-Phospho-D-glyceroyl phosphate <=> 3-Phospho-D-glycerate. ATP + 3-Phospho-D-glycerate <=> ADP + 3-Phospho-D-glyceroyl phosphate (R01512, EC 2.7.2.3). Catalysed by phosphoglycerate kinase: pgk (CSTAT_06805).
8) 3-Phospho-D-glycerate <=> 2-Phospho-D-glycerate. 2-Phospho-D-glycerate <=> 3-Phospho-D-glycerate (R01518, EC 5.4.2.11). Catalysed by 2,3-bisphosphoglycerate-dependent phosphoglycerate mutase: gpmA (CSTAT_01920).
9) 2-Phospho-D-glycerate <=> Phosphoenolpyruvate. 2-Phospho-D-glycerate <=> Phosphoenolpyruvate + H2O (R00658, EC 4.2.1.11). Catalysed by enolase 1/2/3: eno (CSTAT_08930).
10) Phosphoenolpyruvate => Pyruvate. ATP + Pyruvate <=> ADP + Phosphoenolpyruvate (R00200, EC 2.7.1.40). Catalysed by pyruvate kinase: CSTAT_05095.

Reaction sequence 3
1) Acetyl-CoA + Oxaloacetate <=> Citrate. Citrate + CoA <=> Acetyl-CoA + H2O + Oxaloacetate (R00351, EC 2.3.3.1, 2.3.3.5). Catalysed by citrate synthase: CSTAT_09470; 2-methylcitrate synthase: CSTAT_03065.
2) Citrate => Isocitrate. Citrate <=> cis-Aconitate + H2O (R01325, EC 4.2.1.3). Catalysed by aconitate hydratase: acnA (CSTAT_06660). Then: Isocitrate <=> cis-Aconitate + H2O (R01900, EC 4.2.1.3). Catalysed by aconitate hydratase: acnA. Alternatively: Citrate <=> Isocitrate (R01324, EC 4.2.1.3). Catalysed by aconitate hydratase: acnA.
3) Isocitrate => 2-Oxoglutarate. Isocitrate + NADP+ <=> Oxalosuccinate + NADPH + H+ (R01899, EC 1.1.1.42). Catalysed by isocitrate dehydrogenase: CSTAT_02920. Then: Oxalosuccinate <=> 2-Oxoglutarate + CO2 (R00268, EC 1.1.1.42). Catalysed by isocitrate dehydrogenase: CSTAT_02920. Alternatively: Isocitrate + NADP+ <=> 2-Oxoglutarate + CO2 + NADPH + H+ (R00267, EC 1.1.1.42). Catalysed by isocitrate dehydrogenase: CSTAT_02920.
4) 2-Oxoglutarate + Enzyme N6-(lipoyl)lysine => [Dihydrolipoyllysine-residue succinyltransferase] S-succinyldihydrolipoyllysine. 2-Oxoglutarate + Thiamin diphosphate <=> 3-Carboxy-1-hydroxypropyl-ThPP + CO2 (R00621, EC 1.2.4.2). Catalysed by multifunctional 2-oxoglutarate metabolism enzyme: kgd (CSTAT_08270). Then: 3-Carboxy-1-hydroxypropyl-ThPP + Enzyme N6-(lipoyl)lysine <=> [Dihydrolipoyllysine-residue succinyltransferase] S-succinyldihydrolipoyllysine + Thiamin diphosphate (R03316, EC 1.2.4.2). Catalysed by multifunctional 2-oxoglutarate metabolism enzyme: kgd. Alternatively: 2-Oxoglutarate + Enzyme N6-(lipoyl)lysine <=> [Dihydrolipoyllysine-residue succinyltransferase] S-succinyldihydrolipoyllysine + CO2 (R01700, EC 1.2.4.2). Catalysed by multifunctional 2-oxoglutarate metabolism enzyme: kgd.
5) [Dihydrolipoyllysine-residue succinyltransferase] S-succinyldihydrolipoyllysine => Succinyl-CoA + Enzyme N6-(dihydrolipoyl)lysine. Succinyl-CoA + Enzyme N6-(dihydrolipoyl)lysine <=> CoA + [Dihydrolipoyllysine-residue succinyltransferase] S-succinyldihydrolipoyllysine (R02570, EC 2.3.1.61). Catalysed by multifunctional 2-oxoglutarate metabolism enzyme: kgd.
6) Enzyme N6-(dihydrolipoyl)lysine => Enzyme N6-(lipoyl)lysine. Enzyme N6-(dihydrolipoyl)lysine + NAD+ <=> Enzyme N6-(lipoyl)lysine + NADH + H+ (R07618, EC 1.8.1.4). Catalysed by dihydrolipoyl dehydrogenase: CSTAT_01800.
7) Succinyl-CoA <=> Succinate. ATP + Succinate + CoA <=> ADP + Orthophosphate + Succinyl-CoA (R00405, EC 6.2.1.5). Catalysed by succinyl-CoA synthetase alpha subunit: CSTAT_00120; succinyl-CoA synthetase beta subunit: CSTAT_00115. Alternatively: Succinyl-CoA + Acetate <=> Acetyl-CoA + Succinate (R10343, EC 2.8.3.18). Catalysed by succinyl-CoA:acetate CoA-transferase: CSTAT_11040.
8) Succinate <=> Fumarate. Quinone + Succinate <=> Hydroquinone + Fumarate (R02164, EC 1.3.5.1). Catalysed by succinate dehydrogenase flavoprotein subunit: sdhA (CSTAT_01815); succinate dehydrogenase iron-sulfur subunit: CSTAT_01820; succinate dehydrogenase cytochrome b subunit: CSTAT_01810.
9) Fumarate <=> (S)-Malate. (S)-Malate <=> Fumarate + H2O (R01082, EC 4.2.1.2). Catalysed by fumarate hydratase, class II: aspA (CSTAT_08805).
10) (S)-Malate => Oxaloacetate. (S)-Malate + NAD+ <=> Oxaloacetate + NADH + H+ (R00342, EC 1.1.1.37). Catalysed by malate dehydrogenase: CSTAT_10245. Alternatively: (S)-Malate + Quinone <=> Oxaloacetate + Hydroquinone (R00361, EC 1.1.5.4). Catalysed by malate dehydrogenase (quinone): CSTAT_05430.

Reaction sequence 4 (genes listed for only part of it)
1) Oxaloacetate + Propanoyl-CoA <=> 2-Methylcitrate. 2-Methylcitrate + CoA <=> Propanoyl-CoA + Oxaloacetate + H2O (R00931, EC 2.3.3.5). Catalysed by 2-methylcitrate synthase: CSTAT_03065.
2) 2-Methylcitrate => 2-Methyl-trans-aconitate. Reaction R11263. No gene is listed for this step.
3) 2-Methyl-trans-aconitate <=> (Z)-But-2-ene-1,2,3-tricarboxylate (R11264, EC 5.3.3.-). Catalysed by 2-methylaconitate isomerase: CSTAT_02105.
Alternative to steps 2-3: 2-Methylcitrate => (Z)-But-2-ene-1,2,3-tricarboxylate. 2-Methylcitrate <=> (Z)-But-2-ene-1,2,3-tricarboxylate + H2O (R04424, EC 4.2.1.79). Catalysed by 2-methylcitrate dehydratase: CSTAT_03055.
4) (Z)-But-2-ene-1,2,3-tricarboxylate <=> (2S,3R)-3-Hydroxybutane-1,2,3-tricarboxylate. (2S,3R)-3-Hydroxybutane-1,2,3-tricarboxylate <=> (Z)-But-2-ene-1,2,3-tricarboxylate + H2O (R04425, EC 4.2.1.99). Catalysed by aconitate hydratase A / 2-methylisocitrate dehydratase: acnA.
5) (2S,3R)-3-Hydroxybutane-1,2,3-tricarboxylate <=> Succinate. (2S,3R)-3-Hydroxybutane-1,2,3-tricarboxylate <=> Pyruvate + Succinate (R00409, EC 4.1.3.30). Catalysed by methylisocitrate lyase: CSTAT_03060.
6) Succinate <=> Fumarate. Reaction R02164 (sdhA, CSTAT_01820, CSTAT_01810), as in step 8 of reaction sequence 3.
7) Fumarate <=> (S)-Malate. Reaction R01082 (aspA), as in step 9 of reaction sequence 3.
8) (S)-Malate => Oxaloacetate. Reaction R00342 (CSTAT_10245), as in step 10 of reaction sequence 3. Alternatively: Reaction R00361 (CSTAT_05430), as in step 10 of reaction sequence 3.

Reaction sequence 5
1) Glycine + Lipoylprotein <=> [Protein]-S8-aminomethyldihydrolipoyllysine + CO2 (R03425, EC 1.4.4.2). Catalysed by glycine cleavage system P protein (glycine dehydrogenase): CSTAT_04625.
2) [Protein]-S8-aminomethyldihydrolipoyllysine + Tetrahydrofolate <=> Dihydrolipoylprotein + 5,10-Methylenetetrahydrofolate + Ammonia (R04125, EC 2.1.2.10). Catalysed by glycine cleavage system T protein (aminomethyltransferase): CSTAT_04620.
3) Dihydrolipoylprotein => Lipoylprotein. Dihydrolipoylprotein + NAD+ <=> Lipoylprotein + NADH + H+ (R03815, EC 1.8.1.4). Catalysed by dihydrolipoyl dehydrogenase: CSTAT_01800.
4) From the substrate of step 2: Glycine + Tetrahydrofolate => Ammonia + 5,10-Methylenetetrahydrofolate. Glycine + Tetrahydrofolate + NAD+ <=> 5,10-Methylenetetrahydrofolate + Ammonia + CO2 + NADH + H+ (R01221, EC 1.4.1.27). Catalysed by glycine cleavage system P protein (glycine dehydrogenase): CSTAT_04625; dihydrolipoyl dehydrogenase: CSTAT_01800; glycine cleavage system T protein (aminomethyltransferase): CSTAT_04620; glycine cleavage system H protein: CSTAT_04605.

Reaction sequence 6
1) L-Serine => O-Acetyl-L-serine. L-Serine + Acetyl-CoA <=> O-Acetyl-L-serine + CoA (R00586, EC 2.3.1.30). Catalysed by serine O-acetyltransferase: CSTAT_10950.
2) O-Acetyl-L-serine + Hydrogen sulfide => L-Cysteine. O-Acetyl-L-serine + Hydrogen sulfide <=> L-Cysteine + Acetate (R00897, EC 2.5.1.47). Catalysed by cysteine synthase: CSTAT_10945.

Reaction sequence 7
1) Acetyl-CoA <=> Acetyl phosphate. Acetyl-CoA + Orthophosphate <=> CoA + Acetyl phosphate (R00230, EC 2.3.1.8). Catalysed by phosphate acetyltransferase: CSTAT_11690.
2) Acetyl phosphate <=> Acetate. ATP + Acetate <=> ADP + Acetyl phosphate (R00315, EC 2.7.2.1). Catalysed by acetate kinase: CSTAT_11685.

Reaction sequence 8 (genes listed for only part of it)
1) CO2 + D-Ribulose 1,5-bisphosphate => 3-Phospho-D-glycerate. Reaction R00024. No gene is listed for this step.
2) 3-Phospho-D-glycerate <=> 3-Phospho-D-glyceroyl phosphate. Reaction R01512 (pgk), as in step 7 of reaction sequence 2.
3) 3-Phospho-D-glyceroyl phosphate <=> D-Glyceraldehyde 3-phosphate. Reaction R01061 (CSTAT_06810, CSTAT_09030), as in step 6 of reaction sequence 2.
4) D-Glyceraldehyde 3-phosphate <=> Glycerone phosphate. Reaction R01015 (CSTAT_06800), as in step 5 of reaction sequence 2.
5) D-Glyceraldehyde 3-phosphate + Glycerone phosphate <=> D-Fructose 1,6-bisphosphate. Reaction R01068 (CSTAT_11720), as in step 4 of reaction sequence 2.
6) D-Fructose 1,6-bisphosphate => D-Fructose 6-phosphate. D-Fructose 1,6-bisphosphate + H2O <=> D-Fructose 6-phosphate + Orthophosphate (R00762, EC 3.1.3.11). Catalysed by fructose-1,6-bisphosphatase II: glpX (CSTAT_08800).
7) D-Fructose 6-phosphate + D-Glyceraldehyde 3-phosphate <=> D-Erythrose 4-phosphate + D-Xylulose 5-phosphate. Reaction R01067 (CSTAT_06770), as in step 8 of reaction sequence 1.
8) D-Erythrose 4-phosphate + Glycerone phosphate => Sedoheptulose 1,7-bisphosphate. Sedoheptulose 1,7-bisphosphate <=> Glycerone phosphate + D-Erythrose 4-phosphate (R01829, EC 4.1.2.13). Catalysed by fructose-bisphosphate aldolase, class II: CSTAT_11720.
9) From the product of step 7: D-Erythrose 4-phosphate + D-Fructose 6-phosphate <=> Sedoheptulose 7-phosphate + D-Glyceraldehyde 3-phosphate. Reaction R08575 (CSTAT_06775), as in step 7 of reaction sequence 1.
10) From the product of step 8: Sedoheptulose 1,7-bisphosphate => Sedoheptulose 7-phosphate. Reaction R01845. No gene is listed for this step.
11) Sedoheptulose 7-phosphate + D-Glyceraldehyde 3-phosphate <=> D-Ribose 5-phosphate + D-Xylulose 5-phosphate. Reaction R01641 (CSTAT_06770), as in step 6 of reaction sequence 1.
12) D-Ribose 5-phosphate <=> D-Ribulose 5-phosphate. Reaction R01056 (CSTAT_10300), as in step 5 of reaction sequence 1.
13) From the product of step 11: D-Xylulose 5-phosphate <=> D-Ribulose 5-phosphate. Reaction R01529 (CSTAT_06860), as in step 4 of reaction sequence 1.
14) D-Ribulose 5-phosphate => D-Ribulose 1,5-bisphosphate. Reaction R01523. No gene is listed for this step.

Reaction sequence 9 (genes listed for only part of it)
1) 3-Phospho-D-glycerate => 3-Phosphonooxypyruvate. 3-Phospho-D-glycerate + NAD+ <=> 3-Phosphonooxypyruvate + NADH + H+ (R01513, EC 1.1.1.95). Catalysed by D-3-phosphoglycerate dehydrogenase / 2-oxoglutarate reductase: CSTAT_07640.
2) 3-Phosphonooxypyruvate => O-Phospho-L-serine. O-Phospho-L-serine + 2-Oxoglutarate <=> 3-Phosphonooxypyruvate + L-Glutamate (R04173, EC 2.6.1.52). Catalysed by phosphoserine aminotransferase: CSTAT_09475.
3) O-Phospho-L-serine => L-Serine. Reaction R00582. No gene is listed for this step.

Further reactions
Acetyl-CoA => Malonyl-CoA. ATP + Acetyl-CoA + HCO3- <=> ADP + Orthophosphate + Malonyl-CoA (R00742, EC 6.4.1.2). Catalysed by acetyl-CoA/propionyl-CoA/long-chain acyl-CoA carboxylase, biotin carboxylase, biotin carboxyl carrier protein: CSTAT_03080, CSTAT_12255.
Propanoyl-CoA => (S)-Methylmalonyl-CoA. ATP + Propanoyl-CoA + HCO3- <=> ADP + Orthophosphate + (S)-Methylmalonyl-CoA (R01859, EC 6.4.1.3). Catalysed by acetyl-CoA/propionyl-CoA/long-chain acyl-CoA carboxylase, biotin carboxylase, biotin carboxyl carrier protein: CSTAT_03080, CSTAT_12255; propionyl-CoA/long-chain acyl-CoA carboxylase carboxyl transferase subunit: CSTAT_03140, CSTAT_03145; acyl-CoA carboxylase epsilon subunit: CSTAT_03135.
Crotonoyl-CoA <=> (S)-3-Hydroxybutanoyl-CoA. (S)-3-Hydroxybutanoyl-CoA <=> Crotonoyl-CoA + H2O (R03026, EC 4.2.1.150). Catalysed by short-chain-enoyl-CoA hydratase: CSTAT_12675.
Acetoacetyl-CoA <=> Acetyl-CoA. 2 Acetyl-CoA <=> CoA + Acetoacetyl-CoA (R00238, EC 2.3.1.9). Catalysed by acetyl-CoA C-acetyltransferase: CSTAT_12735.
Phosphoenolpyruvate => Oxaloacetate. Orthophosphate + Oxaloacetate <=> H2O + Phosphoenolpyruvate + CO2 (R00345, EC 4.1.1.31). Catalysed by phosphoenolpyruvate carboxylase: CSTAT_02385.
Pyruvate => Oxaloacetate. ATP + Pyruvate + HCO3- <=> ADP + Orthophosphate + Oxaloacetate (R00344, EC 6.4.1.1). Catalysed by pyruvate carboxylase: CSTAT_03070.
Hydrogen peroxide => Oxygen. 2 Hydrogen peroxide <=> Oxygen + 2 H2O (R00009, EC 1.11.1.6). Catalysed by catalase: CSTAT_01525, CSTAT_04440.
Glycine => L-Serine. 5,10-Methylenetetrahydrofolate + Glycine + H2O <=> Tetrahydrofolate + L-Serine (R00945, EC 2.1.2.1). Catalysed by glycine hydroxymethyltransferase: CSTAT_08845.
(S)-Malate <=> Pyruvate. (S)-Malate + NAD+ <=> Pyruvate + CO2 + NADH + H+ (R00214, EC 1.1.1.38). Catalysed by malate dehydrogenase (oxaloacetate-decarboxylating): CSTAT_02095.
Formate + Tetrahydrofolate => 10-Formyltetrahydrofolate. Tetrahydrofolate + Formate + ATP <=> ADP + Orthophosphate + 10-Formyltetrahydrofolate (R00943, EC 6.3.4.3). Catalysed by formate--tetrahydrofolate ligase: CSTAT_06560.
10-Formyltetrahydrofolate => 5,10-Methenyltetrahydrofolate. 5,10-Methenyltetrahydrofolate + H2O <=> 10-Formyltetrahydrofolate + H+ (R01655, EC 3.5.4.9). Catalysed by methylenetetrahydrofolate dehydrogenase (NADP+) / methenyltetrahydrofolate cyclohydrolase: CSTAT_02880.
5,10-Methenyltetrahydrofolate => 5,10-Methylenetetrahydrofolate. 5,10-Methylenetetrahydrofolate + NADP+ <=> 5,10-Methenyltetrahydrofolate + NADPH (R01220, EC 1.5.1.5). Catalysed by methylenetetrahydrofolate dehydrogenase (NADP+) / methenyltetrahydrofolate cyclohydrolase: CSTAT_02880.
5,10-Methylenetetrahydrofolate => 5-Methyltetrahydrofolate. 5-Methyltetrahydrofolate + NAD+ <=> 5,10-Methylenetetrahydrofolate + NADH + H+ (R07168, EC 1.5.1.54). Catalysed by methylenetetrahydrofolate reductase (NADH): CSTAT_00710.
3-Oxopropanoate => Acetyl-CoA. 3-Oxopropanoate + CoA + NAD+ <=> Acetyl-CoA + CO2 + NADH + H+ (R00705, EC 1.2.1.18, 1.2.1.27). Catalysed by malonate-semialdehyde dehydrogenase (acetylating) / methylmalonate-semialdehyde dehydrogenase: CSTAT_03385.
3-Oxopropanoate => Acetyl-CoA. 3-Oxopropanoate + CoA + NADP+ <=> Acetyl-CoA + CO2 + NADPH + H+ (R00706, EC 1.2.1.18). Catalysed by malonate-semialdehyde dehydrogenase (acetylating) / methylmalonate-semialdehyde dehydrogenase: CSTAT_03385.
D-Ribose 5-phosphate <=> 5-Phospho-alpha-D-ribose 1-diphosphate. ATP + D-Ribose 5-phosphate <=> AMP + 5-Phospho-alpha-D-ribose 1-diphosphate (R01049, EC 2.7.6.1). Catalysed by ribose-phosphate pyrophosphokinase: CSTAT_08985.
Pyruvate => Acetyl-CoA. Pyruvate + CoA + NAD+ <=> Acetyl-CoA + CO2 + NADH + H+ (R00209, EC 1.2.1.104). Catalysed by pyruvate dehydrogenase E1 component: CSTAT_04420; dihydrolipoyl dehydrogenase: CSTAT_01800; pyruvate dehydrogenase E2 component (dihydrolipoyllysine-residue acetyltransferase): CSTAT_04630.
(S)-3-Hydroxybutanoyl-CoA <=> Acetoacetyl-CoA. (S)-3-Hydroxybutanoyl-CoA + NADP+ <=> Acetoacetyl-CoA + NADPH + H+ (R01976, EC 1.1.1.157). Catalysed by 3-hydroxybutyryl-CoA dehydrogenase: CSTAT_12680.
2-Oxoglutarate => Succinyl-CoA. 2-Oxoglutarate + CoA + NAD+ <=> Succinyl-CoA + CO2 + NADH + H+ (R08549, EC 1.2.1.105). Catalysed by dihydrolipoyl dehydrogenase: CSTAT_01800; multifunctional 2-oxoglutarate metabolism enzyme: kgd.
alpha-D-Glucose 6-phosphate <=> beta-D-Fructose 6-phosphate (R02740, EC 5.3.1.9). Catalysed by glucose-6-phosphate isomerase: CSTAT_09365.
L-Serine => Ammonia + Pyruvate. L-Serine <=> Pyruvate + Ammonia (R00220, EC 4.3.1.17, 4.3.1.19). Catalysed by L-serine dehydratase: CSTAT_06155; threonine dehydratase: CSTAT_04965.
Formate => CO2. Formate + NAD+ <=> H+ + CO2 + NADH (R00519, EC 1.17.1.9). Catalysed by formate dehydrogenase major subunit: CSTAT_08490, CSTAT_08495; formate dehydrogenase iron-sulfur subunit: CSTAT_08485.
D-Gluconic acid => 6-Phospho-D-gluconate. ATP + D-Gluconic acid <=> ADP + 6-Phospho-D-gluconate (R01737, EC 2.7.1.12). Catalysed by gluconokinase: CSTAT_03740.

The pathway described above: Carbon metabolism - Corynebacterium stationis
KEGG pathway csta01200
Class: Pathway map

Carbon metabolism is the most basic aspect of life. This map presents an overall view of central carbon metabolism, where the number of carbons is shown for each compound denoted by a circle, excluding a cofactor (CoA, CoM, THF, or THMPT) that is replaced by an asterisk. The map contains carbon utilization pathways of glycolysis (map00010), pentose phosphate pathway (map00030), and citrate cycle (map00020), and six known carbon fixation pathways (map00710 and map00720) as well as some pathways of methane metabolism (map00680). The six carbon fixation pathways are: (1) reductive pentose phosphate cycle (Calvin cycle) in plants and cyanobacteria that perform oxygenic photosynthesis, (2) reductive citrate cycle in photosynthetic green sulfur bacteria and some chemolithoautotrophs, (3) 3-hydroxypropionate bi-cycle in photosynthetic green nonsulfur bacteria, two variants of 4-hydroxybutyrate pathways in Crenarchaeota called (4) hydroxypropionate-hydroxybutyrate cycle and (5) dicarboxylate-hydroxybutyrate cycle, and (6) reductive acetyl-CoA pathway in methanogenic bacteria.

Modules complete in this genome
Cysteine biosynthesis, serine => cysteine (M00021)
Citrate cycle, first carbon oxidation, oxaloacetate => 2-oxoglutarate (M00010)
Citrate cycle, second carbon oxidation, 2-oxoglutarate => oxaloacetate (M00011)
Glycolysis, core module involving three-carbon compounds (M00002)
Pentose phosphate pathway (Pentose phosphate cycle) (M00004)
PRPP biosynthesis, ribose-5P => PRPP (M00005)
Pentose phosphate pathway, oxidative phase, glucose-6P => ribulose-5P (M00006)
Glycolysis (Embden-Meyerhof pathway), glucose => pyruvate (M00001)
Pentose phosphate pathway, non-oxidative phase, fructose-6P => ribose-5P (M00007)
Citrate cycle (TCA cycle, Krebs cycle) (M00009)
Glycine cleavage system (M00621)
Phosphate acetyltransferase-acetate kinase pathway, acetyl-CoA => acetate (M00579)
CAM (Crassulacean acid metabolism), dark (M00168)
Pyruvate oxidation, pyruvate => acetyl-CoA (M00307)
Methylcitrate cycle (M00982)
